One subsystem of AGORA2 Collinsella ihuae GD8, a genome-scale metabolic model of Collinsella ihuae GD8, version 2.01: 3 reactions and 5 genes.

- Acetyl-CoA + ATP + Bicarbonate → ADP + H+ + Malonyl-CoA + phosphate in the cytosol. Acetyl Coenzyme A Carboxylase (EC 6.4.1.2), encoded by BN3789_RS04090 or BN3789_RS04095.
- acyl carrier protein + Malonyl-CoA ⇌ CoA + Malonyl-[acyl-carrier protein] in the cytosol. Malonyl Coenzyme A-Acp Transacylase (EC 2.3.1.85), encoded by BN3789_RS04075 or (BN3789_RS07655 or BN3789_RS04110).
- acyl carrier protein + Acetyl-CoA ⇌ Acetyl-ACP + CoA in the cytosol. Acetyl Coenzyme A Acp Transacylase (EC 2.3.1.38), encoded by BN3789_RS04110 or BN3789_RS07655.

Genes: BN3789_RS04090, BN3789_RS04095, BN3789_RS04110, BN3789_RS07655, BN3789_RS04075

Subsystem: Fatty acid oxidation